# Cardiolipin Biosynthesis CL(10:0/i-12:0/i-22:0/i-22:0) (PW182314)

Organism: Homo sapiens
Category: Metabolic

## Description
Cardiolipin (CL) is an important component of the inner mitochondrial membrane where it constitutes about 20% of the total lipid composition. It is essential for the optimal function of numerous enzymes that are involved in mitochondrial energy metabolism (Wikipedia). Cardiolipin biosynthesis occurs mainly in the mitochondria, but there also exists an alternative synthesis route for CDP-diacylglycerol that takes place in the endoplasmic reticulum. This second route may supplement this pathway. All membrane-localized enzymes are coloured dark green in the image. First, dihydroxyacetone phosphate (or glycerone phosphate) from glycolysis is used by the cytosolic enzyme glycerol-3-phosphate dehydrogenase [NAD(+)] to synthesize sn-glycerol 3-phosphate. Second, the mitochondrial outer membrane enzyme glycerol-3-phosphate acyltransferase esterifies an acyl-group to the sn-1 position of sn-glycerol 3-phosphate to form 1-acyl-sn-glycerol 3-phosphate (lysophosphatidic acid or LPA). Third, the enzyme 1-acyl-sn-glycerol-3-phosphate acyltransferase converts LPA into phosphatidic acid (PA or 1,2-diacyl-sn-glycerol 3-phosphate) by esterifying an acyl-group to the sn-2 position of the glycerol backbone. PA is then transferred to the inner mitochondrial membrane to continue cardiolipin synthesis. Fourth, magnesium-dependent phosphatidate cytidylyltransferase catalyzes the conversion of PA into CDP-diacylglycerol. Fifth, CDP-diacylglycerol--glycerol-3-phosphate 3-phosphatidyltransferase synthesizes phosphatidylglycerophosphate (PGP). Sixth, phosphatidylglycerophosphatase and protein-tyrosine phosphatase dephosphorylates PGP to form phosphatidylglycerol (PG). Last, cardiolipin synthase catalyzes the synthesis of cardiolipin by transferring a phosphatidyl group from a second CDP-diacylglycerol to PG. It requires a divalent metal cation cofactor.

## Proteins
Glycerol-3-phosphate dehydrogenase [NAD(+)], cytoplasmic (GPD1, P21695); 1-Acyl-sn-glycerol-3-phosphate acyltransferase epsilon (AGPAT5, Q9NUQ2); Phosphatidate cytidylyltransferase 2 (CDS2, O95674); CDP-diacylglycerol--glycerol-3-phosphate 3-phosphatidyltransferase, mitochondrial (PGS1, Q32NB8); Phosphatidylglycerophosphatase and protein-tyrosine phosphatase 1 (PTPMT1, Q8WUK0); Cardiolipin synthase (CRLS1, Q9UJA2); Glycerol-3-phosphate acyltransferase

## Genes in the diagram
GPAM

## Metabolites
CDP-DG(i-22:0/i-22:0); Coenzyme A; Cytidine monophosphate; Cytidine triphosphate; Decanoyl-CoA; Dihydroxyacetone phosphate; Glycerol 3-phosphate; Hydrogen Ion; Isododecanoyl-CoA; LysoPA(10:0/0:0); NAD; NADH; PA(10:0/i-12:0); PG(16:0/16:0); Phosphate; Pyrophosphate; Water

## Reactions among these elements
1. Dihydroxyacetone phosphate + NADH => Glycerol 3-phosphate + NAD; catalyst: Glycerol-3-phosphate dehydrogenase [NAD(+)], cytoplasmic (GPD1)
2. Decanoyl-CoA + Glycerol 3-phosphate => Coenzyme A + LysoPA(10:0/0:0); catalyst: Glycerol-3-phosphate acyltransferase (GPAM), glycerol-3-phosphate acyltransferase
3. LysoPA(10:0/0:0) + Isododecanoyl-CoA => Coenzyme A + PA(10:0/i-12:0); catalyst: 1-Acyl-sn-glycerol-3-phosphate acyltransferase epsilon

## References
PMID 16678169, PMID 21173190, PMID 22409430, PMID 18238778